Nucleotides in an organism or community that the file does not name
Subsystem of SRR9205686.asm1 (Gibbons-Lab/2021_microbiome_course_data), a genome-scale metabolic model of an organism or community that the file does not name. It holds 8 reactions and 7 genes.
The model file names no subsystems; reactions are grouped by the subsystem or pathway that their identifiers have in BiGG, VMH, KEGG or MetaCyc, so a group may be only a fragment of its pathway.

- DAMP + DATP <=> 2 DADP in the cytosol. Adenylate kinase (d form), encoded by k141_21_262.
- ADPglucose + H2O => AMP + D-Glucose 1-phosphate + 2 H+ in the cytosol. ADPglucose diphosphatase (EC 3.6.1.13, 3.6.1.21, 3.6.1.9), no gene assigned.
- H2O + 3'-Phosphoadenylyl sulfate => Adenosine 5'-phosphosulfate + Phosphate in the cytosol. 3'-Phospho-5'-adenylyl sulfate 3'-phosphohydrolase (EC 3.1.3.7), encoded by k141_4_53.
- CMP + CTP <=> 2 CDP in the cytosol. Adenylate kinase, encoded by k141_21_262.
- CTP + DCMP <=> CDP + DCDP in the cytosol. Adenylate kinase, encoded by k141_21_262.
- DUDP + H2O => DUMP + H+ + Phosphate in the cytosol. Nucleoside-diphosphatase (dUDP) (EC 3.6.1.23), encoded by k141_27_45.
- ATP + DIDP; 2'-deoxyinosine-5'-diphosphate(3-) <=> ADP + DITP(4-) in the cytosol. Nucleoside-diphosphate kinase (ATP dIDP) (EC 2.7.4.6), encoded by k141_21_262 or k141_52_49.
- ATP + H+ + Sulfate => Adenosine 5'-phosphosulfate + Diphosphate in the cytosol. Sulfate adenylyltransferase (EC 2.7.7.4), encoded by k141_4_50 or (k141_4_48 and k141_4_49).